One subsystem of filtered-Reactions.tbl (DriesClose/Validation-PaRMMoSaHN), a genome-scale metabolic model of an organism or community that the file does not name: 20 reactions and 5 genes.

1. ATP:nicotinamide-nucleotide adenylyltransferase, EC 2.7.7.18
   ATP + Nicotinamide ribonucleotide ⇌ PPi + NAD  (cytosol)
   Genes: MAHDIM_06300

2. Adenosine 5'-monophosphate phosphohydrolase, EC 3.1.3.5
   H2O + AMP → Phosphate + Adenosine  (cytosol)
   Genes: MAHDIM_06510 or MAHDIM_08245

3. Cytidine-5'-monophosphate phosphohydrolase, EC 3.1.3.5
   H2O + CMP → Phosphate + Cytidine  (cytosol)
   Genes: MAHDIM_06510 or MAHDIM_08245

4. Uridine 5'-monophosphate phosphohydrolase, EC 3.1.3.5
   H2O + UMP → Phosphate + Uridine  (cytosol)
   Genes: MAHDIM_06510 or MAHDIM_08245

5. Inosine 5'-monophosphate phosphohydrolase, EC 3.1.3.5
   H2O + IMP → Phosphate + Inosine  (cytosol)
   Genes: MAHDIM_06510 or MAHDIM_08245

6. Guanosine 5'-monophosphate phosphohydrolase, EC 3.1.3.5
   H2O + GMP → Phosphate + Guanosine  (cytosol)
   Genes: MAHDIM_06510 or MAHDIM_08245

7. Nicotinamide amidohydrolase, EC 3.5.1.19
   H2O + Nicotinamide → NH3 + Niacin  (cytosol)
   Genes: MAHDIM_01415

8. Nicotinate D-ribonucleotide:diphosphate phosphoribosyltransferase, EC 6.3.4.21, 2.4.2.11
   PRPP + Niacin → PPi + Nicotinate ribonucleotide  (cytosol)
   Genes: MAHDIM_06310

9. ATP:nicotinamide-nucleotide adenylyltransferase, EC 2.7.7.18
   ATP + Nicotinate ribonucleotide ⇌ PPi + Deamido-NAD  (cytosol)
   Genes: MAHDIM_06300

10. Nicotinate D-ribonucleotide phosphohydrolase, EC 3.1.3.5
   H2O + Nicotinate ribonucleotide → Phosphate + Nicotinate D-ribonucleoside  (cytosol)
   Genes: MAHDIM_06510 or MAHDIM_08245

11. nicotinic acid mononucleotide pyrophosphorylase, EC 6.3.4.21, 2.4.2.11
   H2O + ATP + PRPP + Niacin → PPi + Phosphate + H+ + ADP + Nicotinate ribonucleotide  (cytosol)
   Genes: MAHDIM_06310

12. Thymidylate 5'-phosphohydrolase, EC 3.1.3.5
   H2O + dTMP → Phosphate + Thymidine  (cytosol)
   Genes: MAHDIM_06510 or MAHDIM_08245

13. 2'-Deoxycytidine 5'-monophosphate phosphohydrolase, EC 3.1.3.5
   H2O + dCMP → Phosphate + Deoxycytidine  (cytosol)
   Genes: MAHDIM_06510 or MAHDIM_08245

14. 2'-Deoxyguanosine 5'-monophosphate phosphohydrolase, EC 3.1.3.5
   H2O + dGMP → Phosphate + Deoxyguanosine  (cytosol)
   Genes: MAHDIM_06510 or MAHDIM_08245

15. 2'-Deoxyadenosine 5'-monophosphate phosphohydrolase, EC 3.1.3.5
   H2O + dAMP → Phosphate + Deoxyadenosine  (cytosol)
   Genes: MAHDIM_06510 or MAHDIM_08245

16. 2'-Deoxyuridine 5'-monophosphate phosphohydrolase, EC 3.1.3.5
   H2O + dUMP → Phosphate + Deoxyuridine  (cytosol)
   Genes: MAHDIM_06510 or MAHDIM_08245

17. Nicotinamide ribonucleotide phosphohydrolase, EC 3.1.3.5
   H2O + Nicotinamide ribonucleotide → Phosphate + N-Ribosylnicotinamide  (cytosol)
   Genes: MAHDIM_06510 or MAHDIM_08245

18. Xanthosine 5'-phosphate phosphohydrolase, EC 3.1.3.5
   H2O + XMP → Phosphate + Xanthosine  (cytosol)
   Genes: MAHDIM_06510 or MAHDIM_08245

19. 5'-ribonucleotide phosphohydrolase, EC 3.1.3.5
   H2O + 5'-Ribonucleotide → Phosphate + H+ + Ribonucleoside  (cytosol)
   Genes: MAHDIM_06510 or MAHDIM_08245

20. 5'-nucleotidase (dIMP), EC 3.1.3.5
   H2O + dIMP → Phosphate + Deoxyinosine  (cytosol)
   Genes: MAHDIM_06510 or MAHDIM_08245

Subsystem: pyridine nucleotide cycling (plants)